AGORA2 Enterococcus faecalis B4411: Nucleotide interconversion
Organism: Enterococcus faecalis B4411
71 reactions and 37 genes.

reaction | equation | compartment | EC | gene rule | PMID
2,3-Cyclic UMP 3-nucleotidohydrolase | 2,3-cyclic UMP(1-) + Water → 3-UMP(2-) + proton | cytosol | 3.1.4.16 | SQI_RS19355 or SQI_RS06260 | -
2,3-Cyclic CMP 3-nucleotidohydrolase | 2,3-Cyclic CMP + Water → 3-cmp + proton | cytosol | 3.1.4.16 | SQI_RS19355 or SQI_RS06260 | -
2,3-Cyclic AMP 3-nucleotidohydrolase | 2,3-Cyclic AMP + Water → 3-AMP(2-) + proton | cytosol | 3.1.4.16 | SQI_RS06260 or SQI_RS19355 | -
2,3-Cyclic GMP 3-nucleotidohydrolase | 2,3-Cyclic GMP + Water → 3-GMP + proton | cytosol | 3.1.4.16 | SQI_RS06260 or SQI_RS19355 | -
Adenylate Kinase | AMP + ATP ⇌ 2 ADP | cytosol | 2.7.4.3 | 1157406.3.548_17.peg | -
adenylate kinase (Inorganic triphosphate) | AMP + triphosphate(5-) ⇌ ADP + Diphosphate | cytosol | 2.7.4.3 | SQI_RS06835 | -
Adentylate Kinase (GTP) | AMP + GTP ⇌ ADP + GDP | cytosol | 2.7.4.10, 2.7.4.4 | 1157406.3.548_17.peg | -
Adenylate Cyclase | ATP → 3,5-cyclic AMP(1-) + Diphosphate | cytosol | 4.6.1.1 | SQI_RS18265 or SQI_RS18265 | -
ADPribose Diphosphatase | ADPribose + Water → AMP + 2 proton + alpha-D-Ribose 5-phosphate | cytosol | 3.6.1.13 | SQI_RS18380 | -
3, 5-Bisphosphate Nucleotidase | Water + adenosine 3,5-bismonophosphate(4-) → AMP + hydrogenphosphate | cytosol | 3.1.3.7, 3.1.3.97 | - | -
ATPcytidine 5-Phosphotransferase | ATP + Cytidine → ADP + CMP + proton | cytosol | 2.7.1.213, 2.7.1.48 | SQI_RS09760 | -
cytidine kinase (GTP) | Cytidine + GTP → CMP + GDP + proton | cytosol | 2.7.1.213, 2.7.1.48 | SQI_RS09760 | -
Cytidylate Kinase (CMP) | ATP + CMP ⇌ ADP + CDP | cytosol | 2.7.4.14, 2.7.4.25 | SQI_RS13330 | -
adenylate kinase (CTP) | AMP + CTP ⇌ ADP + CDP | cytosol | - | 1157406.3.548_17.peg | -
Nucleoside-Diphosphate Kinase (ATP:CDP) | ATP + CDP ⇌ ADP + CTP | cytosol | 2.7.4.6 | SQI_RS10770 | -
ribonucleoside-triphosphate reductase (CTP) | CTP + Reduced thioredoxin → dCTP + Water + Oxidized thioredoxin | cytosol | 1.17.4.2 | SQI_RS18630 | -
adenylate kinase (dCTP) | AMP + dCTP ⇌ ADP + dCDP | cytosol | - | 1157406.3.548_17.peg | -
Cytidylate Kinase (dCMP) | ATP + dCMP ⇌ ADP + dCDP | cytosol | 2.7.4.13, 2.7.4.14, 2.7.4.25 | SQI_RS13330 | -
Nucleoside-Diphosphate Kinase (ATP:dCDP) | ATP + dCDP ⇌ ADP + dCTP | cytosol | 2.7.4.6 | SQI_RS10770 | -
Ribonucleoside-Diphosphate Reductase (CDP) | CDP + Reduced thioredoxin → dCDP + Water + Oxidized thioredoxin | cytosol | 1.17.4.1 | SQI_RS08090 and (SQI_RS13065 or SQI_RS08100) and SQI_RS08095 | -
Deoxyuridine Kinase (ATP:Deoxyuridine) | ATP + Deoxyuridine → ADP + dUMP + proton | cytosol | 2.7.1.145, 2.7.1.21 | SQI_RS17725 | -
Thymidylate Synthase | dUMP + 5,10-Methylenetetrahydrofolate → 7,8-Dihydrofolate + dTMP | cytosol | 2.1.1.45 | 1157406.3.1915_20.peg or 1157406.3.3272_20.peg | -
DTMP Kinase | ATP + dTMP → ADP + dTDP | cytosol | 2.7.4.12, 2.7.4.13, 2.7.4.9 | SQI_RS18680 | -
adenylate kinase (dTTP) | AMP + dTTP ⇌ ADP + dTDP | cytosol | - | 1157406.3.548_17.peg | -
Nucleoside-Diphosphate Kinase (ATP:dTDP) | ATP + dTDP ⇌ ADP + dTTP | cytosol | 2.7.4.6 | SQI_RS10770 | -
Deoxyuridine Phosphorylase | Deoxyuridine + hydrogenphosphate ⇌ 2-Deoxy-D-ribose 1-phosphate + uracil | cytosol | 2.4.2.1, 2.4.2.2, 2.4.2.3, 2.4.2.4 | (SQI_RS06645 or SQI_RS06650) or SQI_RS06595 | -
Inosine hydrolase | Water + Inosine → Hypoxanthine + D-ribose | cytosol | 3.2.2.8 | SQI_RS15090 | -
hypoxanthine dehydrogenase | Water + Hypoxanthine + Nicotinamide adenine dinucleotide → proton + Nicotinamide adenine dinucleotide - reduced + Xanthine | cytosol | 1.17.1.4 | SQI_RS17795 or SQI_RS17795 | -
Purine-Nucleoside Phosphorylase (Xanthosine) | hydrogenphosphate + xanthosine ⇌ alpha-D-Ribose 1-phosphate + Xanthine | cytosol | 2.4.2.-, 2.4.2.1 | SQI_RS06650 or SQI_RS06645 | -
Purine-Nucleoside Phosphorylase (Adenosine) | Adenosine + hydrogenphosphate ⇌ Adenine + alpha-D-Ribose 1-phosphate | cytosol | 2.4.2.1 | SQI_RS06650 or SQI_RS06645 | -
adenine deaminase | Adenine + Water + proton → Hypoxanthine + Ammonium | cytosol | 3.5.4.2 | SQI_RS11755 | -
Nucleoside-Diphosphate Kinase (ATP:GDP) | ATP + GDP ⇌ ADP + GTP | cytosol | 2.7.4.6 | SQI_RS10770 | -
Nucleoside-Diphosphate Kinase (ATP:UDP) | ATP + UDP ⇌ ADP + UTP | cytosol | 2.7.4.6 | 1157406.3.1396_16.peg | -
CTP Synthase (NH3) | ATP + Ammonium + UTP → ADP + CTP + 2 proton + hydrogenphosphate | cytosol | 6.3.4.2 | SQI_RS11390 | -
UTPcytidine 5-phosphotransferase | Cytidine + UTP → CMP + proton + UDP | cytosol | 2.7.1.48 | SQI_RS09760 | -
ribonucleoside-triphosphate reductase (UTP) | Reduced thioredoxin + UTP → dUTP + Water + Oxidized thioredoxin | cytosol | 1.17.4.2 | SQI_RS18630 | -
adenylate kinase (dUTP) | AMP + dUTP ⇌ ADP + dUDP | cytosol | - | 1157406.3.548_17.peg | -
Nucleoside-Diphosphate Kinase (ATP:dUDP) | ATP + dUDP ⇌ ADP + dUTP | cytosol | 2.7.4.6 | SQI_RS10770 | -
Uridine triphosphate:AMP phosphotransferase | AMP + UTP ⇌ ADP + UDP | cytosol | 2.7.4.10 | 1157406.3.548_17.peg | -
5-Nucleotidase (AMP) | AMP + Water → Adenosine + hydrogenphosphate | cytosol | 3.1.3.5 | SQI_RS06260 | -
Ribonucleoside-Diphosphate Reductase (ADP) | ADP + Reduced thioredoxin → dADP + Water + Oxidized thioredoxin | cytosol | 1.17.4.1 | (SQI_RS08100 or SQI_RS13065) and SQI_RS08095 and SQI_RS08090 | -
adenylate kinase (dATP) | AMP + dATP ⇌ ADP + dADP | cytosol | - | 1157406.3.548_17.peg | -
guanylate kinase (GMPdATP) | dATP + GMP ⇌ dADP + GDP | cytosol | 2.7.4.8 | SQI_RS05005 or SQI_RS17915 | -
Nucleoside-Diphosphate Kinase (ATP:dADP) | ATP + dADP ⇌ ADP + dATP | cytosol | 2.7.4.6 | SQI_RS10770 | -
ATP:AMP Phosphotransferase Ec:2.7.4.11 | ATP + dAMP(2-) ⇌ ADP + dADP | cytosol | 2.7.4.11 | SQI_RS06835 | -
Ribonucleoside-Diphosphate Reductase (GDP) | GDP + Reduced thioredoxin → dGDP + Water + Oxidized thioredoxin | cytosol | 1.17.4.1 | SQI_RS08090 and SQI_RS08095 and (SQI_RS08100 or SQI_RS13065) | -
adenylate kinase (dGTP) | AMP + dGTP ⇌ ADP + dGDP | cytosol | - | 1157406.3.548_17.peg | -
Deoxyguanylate Kinase (dGMP:ATP) | ATP + dGMP ⇌ ADP + dGDP | cytosol | 2.7.4.12, 2.7.4.13, 2.7.4.8 | SQI_RS17915 or SQI_RS05005 | -
Nucleoside-Diphosphate Kinase (ATP:dGDP) | ATP + dGDP ⇌ ADP + dGTP | cytosol | 2.7.4.6 | SQI_RS10770 | -
Ribonucleoside-Diphosphate Reductase (UDP) | Reduced thioredoxin + UDP → dUDP + Water + Oxidized thioredoxin | cytosol | 1.17.4.1 | SQI_RS08090 and (SQI_RS13065 or SQI_RS08100) and SQI_RS08095 | -
ribonucleoside-triphosphate reductase (ATP) | ATP + Reduced thioredoxin → dATP + Water + Oxidized thioredoxin | cytosol | 1.17.4.2 | SQI_RS18630 | -
ribonucleoside-triphosphate reductase (GTP) | GTP + Reduced thioredoxin → dGTP + Water + Oxidized thioredoxin | cytosol | 1.17.4.2 | SQI_RS18630 | -
Sulfate Adenylyltransferase | ATP + proton + sulfate → 5-adenylyl sulfate(2-) + Diphosphate | cytosol | 2.7.7.4 | 1157406.3.1677_11.peg | -
Thymidine Kinase (ATP:Thymidine) | ATP + Thymidine → ADP + dTMP + proton | cytosol | 2.7.1.145, 2.7.1.21 | SQI_RS17725 | -
uridylate kinase (UMP) | ATP + UMP → ADP + UDP | cytosol | 2.7.4.22 | 1157406.3.2634_15.peg | -
Adenylosuccinate Synthase | L-aspartate + GTP + IMP → N6-(1,2-Dicarboxyethyl)-AMP + GDP + 2 proton + hydrogenphosphate | cytosol | 6.3.4.4 | 1157406.3.385.peg | -
ITPcytidine 5-phosphotransferase | Cytidine + ITP(3-) → CMP + proton + IDP(3-) | cytosol | 2.7.4.14 | SQI_RS13330 | -
Nucleoside-Diphosphate Kinase (ATP:IDP) | ATP + IDP(3-) ⇌ ADP + ITP(3-) | cytosol | 2.7.4.6 | SQI_RS10770 | -
Deoxyadenosine Deaminase | 2-deoxyadenosine + Water + proton → Deoxyinosine + Ammonium | cytosol | 3.5.4.4 | SQI_RS06585 | -
Deoxyadenosine Kinase | ATP + 2-deoxyadenosine → ADP + dAMP(2-) + proton | cytosol | 2.7.1.145, 2.7.1.74, 2.7.1.76 | SQI_RS09370 and SQI_RS09370 | -
5-Nucleotidase (dAMP) | dAMP(2-) + Water → 2-deoxyadenosine + hydrogenphosphate | cytosol | 3.1.3.5, 3.1.3.89 | SQI_RS06260 | -
Guanylate Kinase (GMP:ATP) | ATP + GMP ⇌ ADP + GDP | cytosol | 2.7.4.8 | SQI_RS05005 or SQI_RS17915 | -
GMP Reductase | GMP + 2 proton + Nicotinamide adenine dinucleotide phosphate - reduced → IMP + Nicotinamide adenine dinucleotide phosphate + Ammonium | cytosol | 1.7.1.7 | 1157406.3.2663.peg | -
IMP Dehydrogenase | Water + IMP + Nicotinamide adenine dinucleotide → proton + Nicotinamide adenine dinucleotide - reduced + Xanthosine 5-phosphate | cytosol | 1.1.1.205 | 1157406.3.2257_19.peg or 1157406.3.492_19.peg | -
GMP Synthase | ATP + L-glutamine + Water + Xanthosine 5-phosphate → AMP + L-glutamate + GMP + 2 proton + Diphosphate | cytosol | 6.3.5.2 | 1157406.3.331_17.peg | -
5-Nucleotidase (GMP) | GMP + Water → Guanosine + hydrogenphosphate | cytosol | 3.1.3.5 | SQI_RS06260 | -
Guanosine ribohydrolase | Guanosine + Water → Guanine + D-ribose | cytosol | 3.2.2.1 | SQI_RS15090 | -
5-Nucleotidase (XMP) | Water + Xanthosine 5-phosphate → hydrogenphosphate + xanthosine | cytosol | 3.1.3.5 | SQI_RS06260 | -
Xanthosine hydrolase | Water + xanthosine → D-ribose + Xanthine | cytosol | 3.2.2.8 | SQI_RS15090 | -
5-Nucleotidase (dGMP) | dGMP + Water → Deoxyguanosine + hydrogenphosphate | cytosol | 3.1.3.5, 3.1.3.89 | SQI_RS06260 | -
ATP:Deoxyguanosine 5-Phosphotransferase | ATP + Deoxyguanosine → ADP + dGMP + proton | cytosol | 2.7.1.113 | SQI_RS09370 and SQI_RS09370 | -

Genes: SQI_RS19355, SQI_RS06260, SQI_RS11755, 1157406.3.548_17.peg, SQI_RS06835, SQI_RS18265, SQI_RS18380, 1157406.3.385.peg, SQI_RS11390, SQI_RS09760, SQI_RS13330, SQI_RS06585, SQI_RS09370, SQI_RS17915, SQI_RS05005, SQI_RS18680, SQI_RS17725, SQI_RS06645, SQI_RS06650, SQI_RS06595, 1157406.3.2663.peg, 1157406.3.331_17.peg, SQI_RS15090, SQI_RS17795, 1157406.3.2257_19.peg, 1157406.3.492_19.peg, SQI_RS10770, 1157406.3.1396_16.peg, SQI_RS08100, SQI_RS13065, SQI_RS08095, SQI_RS08090, SQI_RS18630, 1157406.3.1677_11.peg, 1157406.3.1915_20.peg, 1157406.3.3272_20.peg, 1157406.3.2634_15.peg